KBase model GCF_000011465.1: Vitamin B6 metabolism
Organism: Prochlorococcus marinus subsp. pastoris str. CCMP1986
7 reactions and 5 genes.
The model file names no subsystems; reactions are grouped by the subsystem or pathway that their identifiers have in BiGG, VMH, KEGG or MetaCyc, so a group may be only a fragment of its pathway.

- 1-deoxy-D-xylulose5-phosphate + 3-Amino-2-oxopropyl phosphate → 2 H2O + Phosphate + H+ + Pyridoxine phosphate in the cytosol. pyridoxine 5'-phosphate synthase (EC 2.6.99.2), encoded by TX50_RS05935.
- O2 + Pyridoxine phosphate → Pyridoxal phosphate + H2O2 in the cytosol. Pyridoxine 5-phosphate:oxygen oxidoreductase (deaminating) (EC 1.4.3.5), encoded by TX50_RS07285.
- H2O + NAD + D-Erythrose4-phosphate → NADH + 2 H+ + 4-Phosphoerythronate in the cytosol. D-erythrose 4-phosphate:NAD+ oxidoreductase (EC 1.2.1.72), encoded by TX50_RS03805.
- H2O + O2 + Pyridoxamine phosphate → NH3 + Pyridoxal phosphate + H2O2 in the cytosol. Pyridoxamine-5'-phosphate:oxygen oxidoreductase (deaminating) (EC 1.4.3.5), encoded by TX50_RS07285.
- NAD + 4-(Phosphonooxy)-threonine ⇌ NADH + H+ + 2-Amino-3-oxo-4-phosphonooxybutyrate in the cytosol. NAD-dependent threonine 4-phosphate dehydrogenase (EC 1.1.1.262), encoded by TX50_RS00155.
- H2O + 4-(Phosphonooxy)-threonine → Phosphate + 4-Hydroxy-L-threonine in the cytosol. O-Phospho-4-hydroxy-L-threonine phospho-lyase (adding water) (EC 4.2.3.1), encoded by TX50_RS09160.
- L-Glutamine + Glyceraldehyde3-phosphate + D-Ribulose5-phosphate → 3 H2O + Phosphate + Pyridoxal phosphate + L-Glutamate + H+ in the cytosol. Pyridoxal 5-phosphate synthase, no gene assigned.

Genes: TX50_RS05935, TX50_RS03805, TX50_RS07285, TX50_RS00155, TX50_RS09160